Model Exported from COBRA Toolbox (emilpaulitz/PCM): genome-scale metabolic model of an organism or community that the file does not name
File Ath.Yo_0.ecModel.tuned.xml in the GitHub repository emilpaulitz/PCM.
This file was generated using the exportModel function in RAVEN Toolbox 2 and OutputSBML in libSBML

The model has 2778 reactions, 1486 metabolites and 519 genes. Metabolites by compartment: chloroplast 1171, cytosol 105, chloroplastMembrane 101, plastoglobuli 96, outerChloroplastEnvelopeMembrane 12, thylakoidLumen 1.

Subsystems (reactions, genes):
- Reactions with no subsystem: 670, 519
- lipid remodeling, cold stress: 306, 2
- SLIME pseudo reaction: 210, 0
- transport: 151, 9
- export: 80, 0
- Nucleotide metabolism: 75, 13
- 2-Oxocarboxylic acid metabolism: 74, 26
- Carotenoid metabolism: 71, 12
- fatty acid synthesis: 66, 22
- porphyrin and chlorophyll metabolism: 61, 28
- Purine metabolism: 56, 25
- Pyrimidine metabolism: 56, 9
- Calvin-Benson cycle: 54, 24
- Starch and sucrose metabolism: 46, 22
- terpenoid backbone biosynthesis: 46, 17
- Arginine and proline metabolism: 44, 23
- Phenylalanine, tyrosine and tryptophan biosynthesis: 43, 22
- Cysteine and methionine metabolism: 43, 15
- Glycine, serine and threonine metabolism: 43, 20
- Alanine, aspartate and glutamate metabolism: 39, 17
- import: 38, 0
- galactolipid synthesis, prokaryotic pathway: 37, 4
- Valine, leucine and isoleucine biosynthesis: 36, 14
- MetaCyc:Calvin-Benson-Bassham cycle: 34, 19
- Water-water cycle: 31, 48
- Aminoacyl-tRNA biosynthesis: 31, 15
- Lightreactions: 30, 59
- MetaCyc:glycolysis I (from glucose 6-phosphate): 30, 18
- MetaCyc:phytyl diphosphate biosynthesis: 30, 10
- MetaCyc:gluconeogenesis I: 29, 14
- MetaCyc:glycolysis II (from fructose 6-phosphate): 28, 17
- MetaCyc:glycolysis IV: 27, 16
- Ubiquinone and other terpenoid-quinone biosynthesis: 27, 11
- exchange: 26, 0
- Selenocompound metabolism: 23, 10
- Glycolysis / Gluconeogenesis: 22, 12
- Oxidative phosphate pentose cycle: 22, 10
- Thiamine metabolism: 21, 5
- Pyruvate metabolism: 21, 7
- Lysine biosynthesis: 21, 7
- pseudo reaction: 20, 0
- MetaCyc:L-arginine biosynthesis II (acetyl cycle): 20, 13
- MetaCyc:Rubisco shunt: 20, 15
- MetaCyc:pyrimidine deoxyribonucleotides de novo biosynthesis I: 20, 3
- MetaCyc:sucrose biosynthesis I (from photosynthesis): 19, 9
- MetaCyc:geranylgeranyl diphosphate biosynthesis: 18, 8
- MetaCyc:plaunotol biosynthesis: 18, 8
- MetaCyc:L-tryptophan biosynthesis: 17, 13
- starch degradation: 16, 9
- Nitrogen metabolism: 16, 8
- Riboflavin metabolism: 16, 5
- Plastoquinone biosynthesis: 16, 10
- Shikimate Pathway: 16, 8
- galactolipid synthesis, eukaryotic pathway: 15, 3
- starch synthesis: 14, 8
- MetaCyc:methylerythritol phosphate pathway II: 14, 8
- THF biosynthesis: 14, 8
- Strigol biosynthesis: 14, 4
- MetaCyc:L-lysine biosynthesis VI: 13, 8
- photorespiration: 13, 8
- Nicotinate and nicotinamide metabolism: 13, 2
- MetaCyc:L-ornithine biosynthesis I: 13, 6
- Fructose and mannose metabolism: 13, 5
- Pantothenate and CoA biosynthesis: 13, 6
- Histidine metabolism: 13, 6
- MetaCyc:L-histidine biosynthesis: 13, 6
- MetaCyc:pyrimidine deoxyribonucleotide phosphorylation: 13, 3
- Phylloquinone biosynthesis: 13, 2
- MetaCyc:starch biosynthesis: 12, 7
- Glyoxylate and dicarboxylate metabolism: 12, 5
- Vitamin B6 metabolism: 12, 3
- MetaCyc:L-citrulline biosynthesis: 12, 6
- Galactose metabolism: 12, 1
- MetaCyc:vitamin E biosynthesis (tocopherols): 12, 5
- MetaCyc:methylerythritol phosphate pathway I: 11, 7
- MetaCyc:L-tyrosine degradation I: 11, 6
- MetaCyc:L-leucine biosynthesis: 11, 7
- MetaCyc:2-carboxy-1,4-naphthoquinol biosynthesis: 11, 4
- MetaCyc:vitamin E biosynthesis (tocotrienols): 11, 3
- Pentose phosphate pathway: 10, 4
- MetaCyc:L-phenylalanine biosynthesis II: 10, 7
- MetaCyc:D-galactose degradation I (Leloir pathway): 10, 2
- MetaCyc:sucrose biosynthesis II: 10, 3
- Glutathione metabolism: 10, 7
- MetaCyc:stachyose degradation: 10, 2
- Sulfur metabolism: 10, 5
- MetaCyc:3-(4-hydroxyphenyl)pyruvate biosynthesis: 10, 5
- MetaCyc:L-serine biosynthesis I: 10, 5
- MetaCyc:1,4-dihydroxy-2-naphthoate biosynthesis II (plants): 10, 3
- MetaCyc:pyrimidine deoxyribonucleotides de novo biosynthesis II: 10, 3
- ABA precursors: 10, 3
- MetaCyc:heme b biosynthesis I (aerobic): 9, 7
- MetaCyc:5-aminoimidazole ribonucleotide biosynthesis I: 9, 6
- MetaCyc:L-valine biosynthesis: 9, 4
- MetaCyc:TCA cycle variation V (plant): 9, 2
- MetaCyc:urea cycle: 9, 6
- C5-Branched dibasic acid metabolism: 9, 3
- MetaCyc:chorismate biosynthesis from 3-dehydroquinate: 9, 4
- terpenoid backbone biosynthesis, MEP/DOXP pathway: 8, 4
- MetaCyc:sucrose degradation II (sucrose synthase): 8, 3
- MetaCyc:inosine-5'-phosphate biosynthesis II: 8, 5
- MetaCyc:pyridoxal 5'-phosphate salvage II (plants): 8, 2
- MetaCyc:TCA cycle II (plants and fungi): 8, 2
- MetaCyc:pentose phosphate pathway (non-oxidative branch) I: 8, 4
- MetaCyc:L-phenylalanine biosynthesis III (cytosolic, plants): 8, 4
- MetaCyc:serotonin and melatonin biosynthesis II: 8, 2
- cytokinin biosynthesis: 8, 1
- chlorophyll degradation: 8, 3
- IMP synthesis: 7, 7
- MetaCyc:jasmonic acid biosynthesis: 7, 7
- oxylipin metabolism: 7, 7
- MetaCyc:assimilatory sulfate reduction II: 7, 7
- sulfur assimilation: 7, 7
- MetaCyc:assimilatory sulfate reduction IV: 7, 7
- pyruvate decarboxylation: 7, 5
- phosphatidylglycerol synthesis, chloroplast: 7, 7
- MetaCyc:flavin biosynthesis I (bacteria and plants): 7, 4
- MetaCyc:pyridoxal 5'-phosphate salvage I: 7, 2
- Porphyrin metabolism: 7, 5
- MetaCyc:L-tyrosine biosynthesis II: 7, 4
- MetaCyc:GDP-mannose biosynthesis: 7, 1
- MetaCyc:4-aminobenzoate biosynthesis I: 7, 8
- MetaCyc:tetrahydrofolate biosynthesis II: 7, 8
- MetaCyc:3-dehydroquinate biosynthesis I: 7, 4
- MetaCyc:sulfate activation for sulfonation: 6, 6
- MetaCyc:L-arginine biosynthesis I (via L-ornithine): 6, 5
- MetaCyc:3,8-divinyl-chlorophyllide a biosynthesis I (aerobic, light-dependent): 6, 6
- MetaCyc:trans, trans-farnesyl diphosphate biosynthesis: 6, 6
- MetaCyc:photorespiration I: 6, 6
- MetaCyc:photorespiration III: 6, 6
- MetaCyc:UDP-alpha-D-glucose biosynthesis: 6, 2
- MetaCyc:tetrapyrrole biosynthesis I (from glutamate): 6, 5
- MetaCyc:NAD de novo biosynthesis I: 6, 2
- MetaCyc:nitrogen remobilization from senescing leaves: 6, 4
- MetaCyc:pyrimidine ribonucleotides interconversion: 6, 2
- MetaCyc:guanosine ribonucleotides de novo biosynthesis: 6, 2
- MetaCyc:D-galactose detoxification: 6, 1
- MetaCyc:L-Ndelta-acetylornithine biosynthesis: 6, 1
- MetaCyc:L-arginine degradation VI (arginase 2 pathway): 6, 1
- glycerolipid metabolism: 6, 2
- Inositol phosphate metabolism: 6, 3
- Glucosinolate biosynthesis: 6, 1
- Valine, leucine and isoleucine degradation: 6, 1
- MetaCyc:L-citrulline degradation: 6, 3
- Diterpenoid biosynthesis: 6, 2
- MetaCyc:neoxanthin biosynthesis: 6, 2
- MetaCyc:5-deoxystrigol biosynthesis: 6, 3
- MetaCyc:pentose phosphate pathway (oxidative branch) I: 5, 5
- MetaCyc:polyisoprenoid biosynthesis: 5, 6
- MetaCyc:Inorganic Nitrogen Assimilation: 5, 4
- MetaCyc:adenosine ribonucleotides de novo biosynthesis: 5, 4
- MetaCyc:NAD(P)/NADPH interconversion: 5, 1
- diacylglycerol synthesis, chloroplast: 5, 1
- MetaCyc:glucose and glucose-1-phosphate degradation: 5, 1
- MetaCyc:NAD salvage (plants): 5, 1
- Butanoate metabolism: 5, 0
- MetaCyc:glyoxylate cycle: 5, 2
- MetaCyc:L-homoserine biosynthesis: 5, 3
- MetaCyc:pyrimidine ribonucleosides salvage I: 5, 2
- MetaCyc:thiamine diphosphate biosynthesis IV (eukaryotes): 5, 1
- MetaCyc:uracil degradation I (reductive): 5, 1
- Salicylic acid biosynthesis: 5, 2
- MetaCyc:phylloquinol biosynthesis: 5, 3
- MetaCyc:ornithine-citrulline shuttle: 4, 4
- lysine synthesis: 4, 4
- HCN detoxification: 4, 0
- sulfolipid synthesis, prokaryotic pathway: 4, 4
- MetaCyc:ammonia assimilation cycle II: 4, 4
- MetaCyc:glutamate-glutamine shuttle: 4, 4
- MetaCyc:L-methionine biosynthesis II: 4, 2
- MetaCyc:GDP-alpha-D-glucose biosynthesis: 4, 1
- MetaCyc:dTDP-beta-L-rhamnose biosynthesis: 4, 1
- glycerophospholipid metabolism: 4, 0
- MetaCyc:reactive oxygen species degradation: 4, 2
- MetaCyc:L-glutamine degradation I: 4, 4
- MetaCyc:NAD salvage pathway V (PNC V cycle): 4, 0
- MetaCyc:L-glutamate degradation IV: 4, 0
- MetaCyc:malate-oxaloacetate shuttle II: 4, 2
- MetaCyc:L-aspartate biosynthesis: 4, 2
- MetaCyc:L-aspartate degradation I: 4, 2
- Cyanoamino acid metabolism: 4, 0
- MetaCyc:gamma-glutamyl cycle (plant pathway): 4, 4
- MetaCyc:L-arginine degradation I (arginase pathway): 4, 1
- MetaCyc:L-proline biosynthesis III (from L-ornithine): 4, 0
- MetaCyc:L-phenylalanine degradation III: 4, 2
- MetaCyc:pyrimidine salvage pathway: 4, 3
- MetaCyc:mevalonate pathway I (eukaryotes and bacteria): 4, 2
- MetaCyc:purine deoxyribonucleosides salvage: 4, 4
- MetaCyc:homocysteine and cysteine interconversion: 4, 0
- MetaCyc:salicylate biosynthesis I: 4, 2
- MetaCyc:salicylate biosynthesis II: 4, 2
- MetaCyc:L-isoleucine biosynthesis I (from threonine): 4, 3
- MetaCyc:selenate reduction: 4, 4
- MetaCyc:zeaxanthin biosynthesis: 4, 2
- MetaCyc:thiazole component of thiamine diphosphate biosynthesis III: 4, 1
- 5'-Deoxyadenosine salvage: 4, 1
- PRPP synthesis: 4, 4
- Redox cofactors: 3, 2
- sulfolipid synthesis, eukaryotic pathway: 3, 3
- MetaCyc:L-threonine biosynthesis: 3, 3
- MetaCyc:alpha-linolenate metabolites biosynthesis: 3, 3
- MetaCyc:traumatin and (Z)-3-hexen-1-yl acetate biosynthesis: 3, 3
- pyrophosphate recycling: 3, 2
- MetaCyc:superoxide radicals degradation: 3, 1
- MetaCyc:L-glutamate biosynthesis V: 3, 3
- MetaCyc:UTP and CTP de novo biosynthesis: 3, 2
- MetaCyc:S-adenosyl-L-methionine salvage II: 3, 1
- MetaCyc:adenosine nucleotides degradation I: 3, 0
- MetaCyc:CMP phosphorylation: 3, 1
- MetaCyc:putrescine biosynthesis I: 3, 3
- MetaCyc:4-aminobutanoate degradation I: 3, 0
- Biosynthesis of various nucleotide sugars: 3, 1
- MetaCyc:pseudouridine degradation: 3, 0
- MetaCyc:myo-inositol biosynthesis: 3, 2
- MetaCyc:cyanide detoxification I: 3, 0
- MetaCyc:guanosine deoxyribonucleotides de novo biosynthesis I: 3, 3
- MetaCyc:4-amino-2-methyl-5-diphosphomethylpyrimidine biosynthesis I: 3, 1
- MetaCyc:trans-zeatin biosynthesis: 3, 1
- MetaCyc:trans-lycopene biosynthesis II (oxygenic phototrophs and green sulfur bacteria): 3, 2
- CDP-diacylglycerol synthesis, chloroplast: 2, 2
- lysophosphatidic acid synthesis, chloroplast: 2, 1
- MetaCyc:ammonia assimilation cycle I: 2, 2
- phosphatidic acid synthesis, chloroplast: 2, 1
- NAD synthesis: 2, 1
- Ascorbate and aldarate metabolism: 2, 1
- MetaCyc:glutathione-peroxide redox reactions: 2, 2
- MetaCyc:L-methionine degradation I (to L-homocysteine): 2, 0
- MetaCyc:adenine and adenosine salvage II: 2, 1
- Benzoate degradation: 2, 0
- Degradation of aromatic compounds: 2, 0
- Dioxin degradation: 2, 0
- Xylene degradation: 2, 0
- MetaCyc:L-alanine degradation II (to D-lactate): 2, 1
- MetaCyc:L-glutamate degradation I: 2, 1
- MetaCyc:malate-oxaloacetate shuttle I: 2, 1
- MetaCyc:glutathione biosynthesis: 2, 2
- MetaCyc:UTP and CTP dephosphorylation I: 2, 0
- MetaCyc:putrescine biosynthesis III: 2, 1
- MetaCyc:putrescine biosynthesis II: 2, 2
- MetaCyc:L-serine biosynthesis II: 2, 0
- MetaCyc:L-ornithine biosynthesis II: 2, 0
- MetaCyc:glycine biosynthesis: 2, 0
- MetaCyc:D-mannose degradation I: 2, 0
- MetaCyc:mannitol biosynthesis: 2, 0
- MetaCyc:mannitol degradation II: 2, 0
- MetaCyc:trehalose biosynthesis I: 2, 0
- MetaCyc:glycerol degradation I: 2, 0
- MetaCyc:gamma-glutamyl cycle: 2, 2
- MetaCyc:glutathione degradation: 2, 2
- MetaCyc:pyrimidine nucleobases salvage I: 2, 1
- MetaCyc:L-leucine degradation I: 2, 1
- MetaCyc:photosynthesis light reactions I (plastocyanin): 2, 2
- MetaCyc:L-valine degradation I: 2, 1
- Fatty acid metabolism: 2, 1
- Monoterpenoid biosynthesis: 2, 1
- MetaCyc:ent-kaurene biosynthesis I: 2, 2
- MetaCyc:pyrimidine deoxyribonucleosides salvage: 2, 0
- MetaCyc:L-isoleucine degradation I: 2, 1
- MetaCyc:methylglyoxal degradation I: 2, 1
- MetaCyc:methylglyoxal degradation VIII: 2, 1
- MetaCyc:glycine betaine biosynthesis III (plants): 2, 1
- MetaCyc:UDP-N-acetyl-D-glucosamine biosynthesis II: 2, 1
- MetaCyc:sucrose degradation III (sucrose invertase): 2, 1
- Tryptophan metabolism: 2, 2
- MetaCyc:gallate biosynthesis: 2, 1
- MetaCyc:L-proline biosynthesis I (from L-glutamate): 2, 0
- MetaCyc:L-proline degradation I: 2, 0
- MetaCyc:hydroxymethylpyrimidine salvage: 2, 1
- MetaCyc:cyanide degradation: 2, 0
- MetaCyc:seleno-amino acid biosynthesis (plants): 2, 2
- MetaCyc:phytochromobilin biosynthesis: 2, 1
- MetaCyc:beta-carotene biosynthesis: 2, 0
- MetaCyc:violaxanthin, antheraxanthin and zeaxanthin interconversion: 2, 1
- MetaCyc:abscisic acid biosynthesis: 2, 1
- MetaCyc:alpha-carotene biosynthesis: 2, 1
- MetaCyc:1D-myo-inositol hexakisphosphate biosynthesis III (Spirodela polyrrhiza): 2, 0
- MetaCyc:nonaprenyl diphosphate biosynthesis II: 2, 2
- MetaCyc:ascorbate glutathione cycle: 2, 2
- MetaCyc:CO2 fixation into oxaloacetate (anaplerotic): 2, 1
- MetaCyc:cyanate degradation: 2, 1
- MetaCyc:D-serine degradation: 2, 0
- MetaCyc:UDP-alpha-D-galactose biosynthesis: 2, 1
- UDP-galactose synthesis: 2, 1
- MetaCyc:UMP biosynthesis I: 1, 2
- UMP synthesis: 1, 2
- MetaCyc:geranyl diphosphate biosynthesis: 1, 0
- THF recycling: 1, 0
- MetaCyc:L-glutamine biosynthesis I: 1, 1
- glutamine synthesis: 1, 1
- lipid remodeling, heat shock stress: 1, 0
- MetaCyc:NADP biosynthesis: 1, 1
- NADP synthesis: 1, 1
- MetaCyc:nitrate reduction II (assimilatory): 1, 1
- nitrate assimilation: 1, 1
- phosphatidylglycerophosphate synthesis, chloroplast: 1, 1
- MetaCyc:L-glutamate biosynthesis IV: 1, 1
- MetaCyc:NADH repair (eukaryotes): 1, 1
- MetaCyc:urea degradation II: 1, 0
- MetaCyc:S-adenosyl-L-methionine biosynthesis: 1, 0
- MetaCyc:ethene biosynthesis I (plants): 1, 0
- MetaCyc:adenine and adenosine salvage VI: 1, 0
- MetaCyc:glycine degradation: 1, 1
- Propanoate metabolism: 1, 0
- MetaCyc:S-methyl-5-thio-alpha-D-ribose 1-phosphate degradation I: 1, 1
- MetaCyc:acetyl-CoA biosynthesis from citrate: 1, 0
- MetaCyc:L-asparagine degradation I: 1, 0
- MetaCyc:sulfite oxidation IV (sulfite oxidase): 1, 0
- MetaCyc:L-asparagine biosynthesis I: 1, 0
- MetaCyc:ethanol degradation II: 1, 1
- MetaCyc:4-aminobutanoate degradation IV: 1, 0
- Tyrosine metabolism: 1, 0
- MetaCyc:glycerol-3-phosphate shuttle: 1, 0
- MetaCyc:GDP-L-fucose biosynthesis I (from GDP-D-mannose): 1, 1
- MetaCyc:L-cysteine biosynthesis I: 1, 1
- MetaCyc:adenosine deoxyribonucleotides de novo biosynthesis I: 1, 1
- MetaCyc:guanosine nucleotides degradation I: 1, 0
- MetaCyc:guanosine nucleotides degradation II: 1, 0
- MetaCyc:guanine and guanosine salvage III: 1, 0
- MetaCyc:pyrimidine ribonucleosides salvage II: 1, 0
- MetaCyc:monoterpene biosynthesis: 1, 0
- MetaCyc:pyrimidine deoxyribonucleotides dephosphorylation: 1, 0
- MetaCyc:plastoquinol-9 biosynthesis I: 1, 1
- MetaCyc:lutein biosynthesis: 1, 0
- Carotenoid biosynthesis: 1, 1
- MetaCyc:hexaprenyl diphosphate biosynthesis: 1, 0
- MetaCyc:heptaprenyl diphosphate biosynthesis: 1, 0
- MetaCyc:octaprenyl diphosphate biosynthesis: 1, 0
- MetaCyc:nonaprenyl diphosphate biosynthesis I: 1, 0
- MetaCyc:NADPH repair (eukaryotes): 1, 1
- ADN salvage: 1, 1
- MetaCyc:sulfoquinovosyl diacylglycerol biosynthesis: 1, 1
- Exchange and demand reactions: 1, 0

Biomass reaction BiomassRxn (biomass): 5 H2O, water + 10 Adenosine 5-triphosphate + 6 Nicotinamide adenine dinucleotide phosphate - reduced + 2.5 O2, oxygen + Glucose + 5 H+, proton + Lipid + Nicotinamide adenine dinucleotide + Nucleotides lump metabolite + Secondary metabolites and precursors prod. in chloroplast + Pigments + Proteins + Starch, X+5 glucose units => 5 Nicotinamide adenine dinucleotide phosphate + 10 Adenosine 5-diphosphate + 10 Orthophosphate

Biomass reaction PigmentPool (biomass): 0.1305 beta-Carotene + [PR010401] Chlorophyll_a + 0.3212 [PR010401] Chlorophyll_b + 0.1 (3Z)-Phytochromobilin + 0.0112 Zeaxanthin + 0.0112 Antheraxanthin + 0.1497 Lutein + 0.0596 neoxanthin + 0.0112 Violaxanthin + 0.1 epsilon-Carotene + 0.1 7,8-Dihydro-beta-carotene => Pigments